glycogen degradation II in an organism or community that the file does not name
Subsystem of SRR22360833_bin.1 (ParkinsonLab/Chicken_microbiome), a genome-scale metabolic model of an organism or community that the file does not name. It holds 8 reactions and 3 genes.

1. D-Ribose 1,5-phosphomutase (rxn00778_c0), EC 5.4.2.2, 2.7.5.1
   Ribose 1-phosphate <-> ribose-5-phosphate  (cytosol)
   Genes: k141_122075_6481_4970 or k141_46732_4164_2578

2. alpha-D-Hexose 1-phosphate 1,6-phosphomutase (rxn02379_c0), EC 5.4.2.2, 2.7.5.1
   alpha-D-Hexose 1-phosphate <-> alpha-D-Hexose 6-phosphate  (cytosol)
   Genes: k141_122075_6481_4970 or k141_46732_4164_2578

3. 1,4-alpha-D-Glucan:orthophosphate alpha-D-glucosyltransferase (rxn06096_c0), EC 2.4.1.1
   Phosphate + Starch -> Glucose-1-phosphate + Amylose  (cytosol)
   Genes: k141_77661_3360_964

4. alpha-D-Glucose 1-phosphate 1,6-phosphomutase (rxn00704_c0), EC 5.4.2.2, 2.7.5.1
   Glucose-1-phosphate <-> D-glucose-6-phosphate  (cytosol)
   Genes: k141_122075_6481_4970 or k141_46732_4164_2578

5. glycogen phosphorylase (rxn10363_c0), EC 2.4.1.1
   Phosphate + branching glycogen <-> Glucose-1-phosphate + glycogen(n-1)branch  (cytosol)
   Genes: k141_77661_3360_964

6. alpha-D-glucose 1,6-phosphomutase (rxn12204_c0), EC 5.4.2.2, 2.7.5.1
   Glucose-1-phosphate <-> beta-D-Glucose 6-phosphate  (cytosol)
   Genes: k141_122075_6481_4970 or k141_46732_4164_2578

7. D-Ribose 1,5-phosphomutase (rxn15115_c0), EC 5.4.2.2, 2.7.5.1
   Ribose 1-phosphate <-> alpha-D-Ribose 5-phosphate  (cytosol)
   Genes: k141_122075_6481_4970 or k141_46732_4164_2578

8. R06185 (rxn15594_c0), EC 2.4.1.1
   Phosphate + Dextrin -> Glucose-1-phosphate + Amylose  (cytosol)
   Genes: k141_77661_3360_964